Folate metabolism in Vibrio parahaemolyticus SNUVpS 1
Subsystem of AGORA2 Vibrio parahaemolyticus SNUVpS 1, a genome-scale metabolic model of Vibrio parahaemolyticus SNUVpS 1, version 2.01. It holds 30 reactions and 39 genes.

reaction | equation | compartment | EC | gene rule | PMID
4-amino-4-deoxychorismate synthase | chorismate + L-glutamine -> 4-amino-4-deoxychorismate + L-glutamate | cytosol | 2.6.1.85 | 1234128.4.2489_21.peg or 1234128.4.2561_22.peg or 1234128.4.4552_21.peg | -
4-aminobenzoate synthase | 4-amino-4-deoxychorismate -> 4-Aminobenzoate + H+ + Pyruvate | cytosol | 4.1.3.38 | 1234128.4.2400.peg | -
dihydropteroate synthase | 2-Amino-4-hydroxy-6-hydroxymethyl-7,8-dihydropteridine + 4-Aminobenzoate -> Dihydropteroate + H2O | cytosol | 2.5.1.15 | (WP_005481601.1 or C748_RS0105760) or WP_017448269.1 | -
dihydrofolate synthase | ATP + Dihydropteroate + L-glutamate -> ADP + 7,8-Dihydrofolate + H+ + phosphate | cytosol | 6.3.2.12 | 1234128.4.1414_11_19.peg | -
dihydrofolate reductase | 7,8-Dihydrofolate + NADP+ <-> Folate + NADPH | cytosol | 1.5.1.3 | C748_RS0118190 | -
Dihydrofolate Reductase | 7,8-Dihydrofolate + H+ + NADPH <-> NADP+ + 5,6,7,8-Tetrahydrofolate | cytosol | 1.5.1.3 | 1234128.4.3626_12.peg | -
5-Formyltetrahydrofolate:L-glutamate N-formiminotransferase | 5-formyltetrahydrofolate(2-) + L-glutamate <-> H+ + N-Formyl-L-glutamate + 5,6,7,8-Tetrahydrofolate | cytosol | - | WP_017449326.1 or C748_RS0120975 | -
TetrahydrofolateL-glutamate gamma-ligase (ADP-forming) | ATP + L-glutamate + 5,6,7,8-Tetrahydrofolate -> ADP + H+ + phosphate + Tetrahydrofolyl-[Glu](2) | cytosol | 6.3.2.17 | 1234128.4.1414_11_19.peg | -
Formate-Tetrahydrofolate Ligase | ATP + Formate + 5,6,7,8-Tetrahydrofolate -> 10-Formyltetrahydrofolate + ADP + phosphate | cytosol | 6.3.2.17 | WP_017447583.1 or C748_RS0104655 | -
Folylpolyglutamate Synthetase (10Fthf) | 10-Formyltetrahydrofolate + ATP + 4 L-glutamate -> 10-formyltetrahydrofolate-[Glu](5) + ADP + 3 H2O + H+ + phosphate | cytosol | 6.3.2.17 | C748_RS0107115 and C748_RS0107115 | -
formyltetrahydrofolate deformylase | 10-Formyltetrahydrofolate + H2O -> Formate + H+ + 5,6,7,8-Tetrahydrofolate | cytosol | 3.5.1.10 | C748_RS0115235 or WP_005478783.1 | -
Glutamate formiminotransferase (EC 2.1.2.5) @ Glutamate formyltransferase | 5-Formiminotetrahydrofolate + L-glutamate <-> N-Formimidoyl-L-glutamate + H+ + 5,6,7,8-Tetrahydrofolate | cytosol | 2.1.2.5 | C748_RS0120975 or WP_017449326.1 | -
Glycine Cleavage System | Glycine + NAD+ + 5,6,7,8-Tetrahydrofolate -> CO2 + 5,10-Methylenetetrahydrofolate + NADH + Ammonium | cytosol | 2.1.2.10 | WP_005462651.1 or WP_017447773.1 or C748_RS0106635 | -
methylenetetrahydrofolate reductase NADPH2 | 5-Methyltetrahydrofolate + NADP+ <-> 2 H+ + 5,10-Methylenetetrahydrofolate + NADPH | cytosol | 1.5.1.20 | C748_RS0122385 or WP_017449457.1 | -
Methylenetetrahydrofolate Dehydrogenase (NADP) | 5,10-Methylenetetrahydrofolate + NADP+ <-> 5,10-Methenyltetrahydrofolate + NADPH | cytosol | 1.5.1.5 | C748_RS0115160 and C748_RS0115160 | -
aminomethyltransferase | 5-formyltetrahydrofolate(2-) + H+ <-> H2O + 5,10-Methenyltetrahydrofolate | cytosol | - | WP_005462651.1 or C748_RS0106635 or WP_017447773.1 | -
Methenyltetrahydrofolate Cyclohydrolase | H2O + 5,10-Methenyltetrahydrofolate <-> 10-Formyltetrahydrofolate + H+ | cytosol | 3.5.4.9 | (C748_RS0104655 or WP_017447583.1) or (C748_RS0115160 and C748_RS0115160) | -
rxn03005 | N2-Formyl-N1-(5-phospho-D-ribosyl)glycinamide + 2 H+ + 5,6,7,8-Tetrahydrofolate <-> N1-(5-Phospho-D-ribosyl)glycinamide + H2O + 5,10-Methenyltetrahydrofolate | cytosol | - | WP_005462651.1 or C748_RS0106635 or WP_017447773.1 | -
dihydropteroate synthase | 2-Amino-4-hydroxy-6-hydroxymethyl-7,8-dihydropteridine diphosphate + 4-Aminobenzoate -> Dihydropteroate + Diphosphate | cytosol | 2.5.1.15 | 1234128.4.1146.peg | -
alkaline phosphatase (Dihydroneopterin) | 7,8-dihydroneopterin 3-triphosphate(4-) + 3 H2O -> Dihydroneopterin + 2 H+ + 3 phosphate | cytosol | 3.1.3.1 | C748_RS0109645 or WP_017447811.1 or C748_RS0103515 or WP_017448645.1 or WP_017448073.1 or C748_RS0101280 or WP_017447451.1 or C748_RS0107235 | -
dihydroneopterin aldolase | Dihydroneopterin -> 2-Amino-4-hydroxy-6-hydroxymethyl-7,8-dihydropteridine + glycolaldehyde | cytosol | 4.1.2.25 | 1234128.4.3978_7.peg | -
2-amino-4-hydroxy-6-hydroxymethyldihydropteridine diphosphokinase | 2-Amino-4-hydroxy-6-hydroxymethyl-7,8-dihydropteridine + ATP -> 2-Amino-4-hydroxy-6-hydroxymethyl-7,8-dihydropteridine diphosphate + AMP + H+ | cytosol | 2.7.6.3 | 1234128.4.1103.peg or 1234128.4.3977.peg | -
Meso-diaminopimelate D-dehydrogenase | meso-2,6-Diaminoheptanedioate + H2O + NADP+ <-> H+ + L-2-Amino-6-oxopimelate + NADPH + Ammonium | cytosol | 1.4.1.16 | 1234128.4.4385.peg | -
Dihydroneopterin triphosphate pyrophosphatase | 7,8-dihydroneopterin 3-triphosphate(4-) + H2O -> Dihydroneopterin monophosphate + H+ + Diphosphate | cytosol | 3.6.1.- | - | -
Dihydroneopterin monophosphate dephosphorylase | Dihydroneopterin monophosphate + H2O -> Dihydroneopterin + phosphate | cytosol | 3.6.1.- | - | -
5-Formethyltetrahydrofolate Cyclo-Ligase | 5-formyltetrahydrofolate(2-) + ATP -> ADP + 5,10-Methenyltetrahydrofolate + phosphate | cytosol | 6.3.3.2 | C748_RS0119345 or WP_024699283.1 | -
GTP 7, 8-8, 9-Dihydrolase | GTP + H2O -> Formamidopyrimidine nucleoside triphosphate | cytosol | 3.5.4.16 | C748_RS0103040 | -
Formamidopyrimidine Nucleoside Triphosphate 7, 8-8, 9-Dihydrolase | Formamidopyrimidine nucleoside triphosphate + H2O -> 2,5-Diaminopyrimidine nucleoside triphosphate + Formate + H+ | cytosol | 3.5.4.16 | C748_RS0103040 | -
GTP 7, 8-8, 9-Dihydrolase | 2,5-Diaminopyrimidine nucleoside triphosphate -> 2,5-Diamino-6-(5-triphosphoryl-3,4-trihydroxy-2-oxopentyl)- amino-4-oxopyrimidine | cytosol | 3.5.4.16 | C748_RS0103040 | -
2-Amino-4-Hydroxy-6- (Erythro-1, 2, 3-Trihydroxypropyl) Dihydropteridine Triphosphate 7, 8-8, 9-Dihydrolase | 7,8-dihydroneopterin 3-triphosphate(4-) + H2O -> 2,5-Diamino-6-(5-triphosphoryl-3,4-trihydroxy-2-oxopentyl)- amino-4-oxopyrimidine | cytosol | 3.5.4.16 | C748_RS0103040 | -

Genes: WP_017449326.1, C748_RS0120975, 1234128.4.2400.peg, 1234128.4.2489_21.peg, 1234128.4.2561_22.peg, 1234128.4.4552_21.peg, C748_RS0109645, WP_017447811.1, C748_RS0103515, WP_017448645.1, WP_017448073.1, C748_RS0101280, WP_017447451.1, C748_RS0107235, 1234128.4.4385.peg, C748_RS0118190, 1234128.4.3626_12.peg, 1234128.4.1414_11_19.peg, 1234128.4.3978_7.peg, WP_005481601.1, C748_RS0105760, WP_017448269.1, 1234128.4.1146.peg, WP_005462651.1, C748_RS0106635, WP_017447773.1, C748_RS0107115, C748_RS0119345, WP_024699283.1, C748_RS0115235, WP_005478783.1, WP_017447583.1, C748_RS0104655, 1234128.4.1103.peg, 1234128.4.3977.peg, C748_RS0122385, WP_017449457.1, C748_RS0115160, C748_RS0103040